Model Exported from COBRA Toolbox (duartetorreserick/Genome-scale_metabolic_reconstruction): Transport
Organism: an organism or community that the file does not name
46 reactions.
The model file names no subsystems; reactions are grouped by the subsystem or pathway that their identifiers have in BiGG, VMH, KEGG or MetaCyc, so a group may be only a fragment of its pathway.

reaction | equation | compartment | EC | gene rule | PMID
Trans_EX_TYR[e]: TransporteL-tyrosine exchange | L-tyrosine [extracellular space] <-> L-tyrosine [cytosol] | several | - | - | -
Trans_EX_CHOLINE[e]: Transportecholine exchange | choline [extracellular space] <-> choline [cytosol] | several | - | - | -
Trans_EX_OXYGEN-MOLECULE[e]: Transporteoxygen exchange | oxygen [extracellular space] <-> oxygen [cytosol] | several | - | - | -
Trans_EX_ASN[e]: TransporteL-asparagine exchange | L-asparagine [extracellular space] <-> L-asparagine [cytosol] | several | - | - | -
Trans_EX_PALMITATE[e]: Transportepalmitate exchange | palmitate [extracellular space] <-> palmitate [cytosol] | several | - | - | -
Trans_EX_NITRATE[e]: Transportenitrate exchange | nitrate [extracellular space] <-> nitrate [cytosol] | several | - | - | -
Trans_EX_VAL[e]: TransporteL-valine exchange | L-valine [extracellular space] <-> L-valine [cytosol] | several | - | - | -
Trans_EX_BETA-D-FRUCTOSE[e]: Transportebeta-D-fructofuranose exchange | beta-D-fructofuranose [extracellular space] <-> beta-D-fructofuranose [cytosol] | several | - | - | -
Trans_EX_L-ASPARTATE[e]: TransporteL-aspartate exchange | L-aspartate [extracellular space] <-> L-aspartate [cytosol] | several | - | - | -
Trans_EX_PROTON[e]: TransporteH+ exchange | H+ [extracellular space] <-> H+ [cytosol] | several | - | - | -
Trans_EX_PHE[e]: TransporteL-phenylalanine exchange | L-phenylalanine [extracellular space] <-> L-phenylalanine [cytosol] | several | - | - | -
Trans_EX_HIS[e]: TransporteL-histidine exchange | L-histidine [extracellular space] <-> L-histidine [cytosol] | several | - | - | -
Trans_EX_OLEATE-CPD[e]: Transporteoleate exchange | oleate [extracellular space] <-> oleate [cytosol] | several | - | - | -
Trans_EX_PRO[e]: TransporteL-proline exchange | L-proline [extracellular space] <-> L-proline [cytosol] | several | - | - | -
Trans_EX_MAL[e]: Transporte(S)-malate exchange | (S)-malate [extracellular space] <-> (S)-malate [cytosol] | several | - | - | -
Trans_EX_SER[e]: TransporteL-serine exchange | L-serine [extracellular space] <-> L-serine [cytosol] | several | - | - | -
Trans_EX_SUC[e]: Transportesuccinate exchange | succinate [extracellular space] <-> succinate [cytosol] | several | - | - | -
Trans_EX_CYS[e]: TransporteL-cysteine exchange | L-cysteine [extracellular space] <-> L-cysteine [cytosol] | several | - | - | -
Trans_EX_ILE[e]: TransporteL-isoleucine exchange | L-isoleucine [extracellular space] <-> L-isoleucine [cytosol] | several | - | - | -
Trans_EX_GLY[e]: Transporteglycine exchange | glycine [extracellular space] <-> glycine [cytosol] | several | - | - | -
Trans_EX_SULFATE[e]: Transportesulfate exchange | sulfate [extracellular space] <-> sulfate [cytosol] | several | - | - | -
Trans_EX_FAD[e]: TransporteFAD exchange | FAD [extracellular space] <-> FAD [cytosol] | several | - | - | -
Trans_EX_THR[e]: TransporteL-threonine exchange | L-threonine [extracellular space] <-> L-threonine [cytosol] | several | - | - | -
Trans_EX_CIT[e]: Transportecitrate exchange | citrate [extracellular space] <-> citrate [cytosol] | several | - | - | -
Trans_EX_TRP[e]: TransporteL-tryptophan exchange | L-tryptophan [extracellular space] <-> L-tryptophan [cytosol] | several | - | - | -
Trans_EX_GLN[e]: TransporteL-glutamine exchange | L-glutamine [extracellular space] <-> L-glutamine [cytosol] | several | - | - | -
Trans_EX_MET[e]: TransporteL-methionine exchange | L-methionine [extracellular space] <-> L-methionine [cytosol] | several | - | - | -
Trans_EX_CARBON-DIOXIDE[e]: TransporteCO2 exchange | CO2 [extracellular space] <-> CO2 [cytosol] | several | - | - | -
Trans_EX_ASCORBATE[e]: TransporteL-ascorbate exchange | L-ascorbate [extracellular space] <-> L-ascorbate [cytosol] | several | - | - | -
Trans_EX_SUCROSE[e]: Transportesucrose exchange | sucrose [extracellular space] <-> sucrose [cytosol] | several | - | - | -
Trans_EX_LINOLEIC_ACID[e]: Transportelinoleate exchange | linoleate [extracellular space] <-> linoleate [cytosol] | several | - | - | -
Trans_EX_LYS[e]: TransporteL-lysine exchange | L-lysine [extracellular space] <-> L-lysine [cytosol] | several | - | - | -
Trans_EX_PYRIDOXAL_PHOSPHATE[e]: Transportepyridoxal 5'-phosphate exchange | pyridoxal 5'-phosphate [extracellular space] <-> pyridoxal 5'-phosphate [cytosol] | several | - | - | -
Trans_EX_GLC[e]: Transportebeta-D-glucopyranose exchange | beta-D-glucopyranose [extracellular space] <-> beta-D-glucopyranose [cytosol] | several | - | - | -
Trans_EX_GLT[e]: TransporteL-glutamate exchange | L-glutamate [extracellular space] <-> L-glutamate [cytosol] | several | - | - | -
Trans_EX_WATER[e]: TransporteH2O exchange | H2O [extracellular space] <-> H2O [cytosol] | several | - | - | -
Trans_EX_THF[e]: Transporte5,6,7,8-tetrahydrofolate exchange | 5,6,7,8-tetrahydrofolate [extracellular space] <-> 5,6,7,8-tetrahydrofolate [cytosol] | several | - | - | -
Trans_EX_ADENOSYL-HOMO-CYS[e]: TransporteS-adenosyl-L-homocysteine exchange | S-adenosyl-L-homocysteine [extracellular space] <-> S-adenosyl-L-homocysteine [cytosol] | several | - | - | -
Trans_EX_OXALACETIC_ACID[e]: Transporteoxaloacetate exchange | oxaloacetate [extracellular space] <-> oxaloacetate [cytosol] | several | - | - | -
Trans_EX_Pi[e]: Transportephosphate exchange | phosphate [extracellular space] <-> phosphate [cytosol] | several | - | - | -
Trans_EX_ARG[e]: TransporteL-arginine exchange | L-arginine [extracellular space] <-> L-arginine [cytosol] | several | - | - | -
Trans_EX_STEARIC_ACID[e]: Transportestearate exchange | stearate [extracellular space] <-> stearate [cytosol] | several | - | - | -
Trans_EX_L-ALPHA-ALANINE[e]: TransporteL-alanine exchange | L-alanine [extracellular space] <-> L-alanine [cytosol] | several | - | - | -
Trans_EX_HCO3[e]: Transportehydrogencarbonate exchange | hydrogencarbonate [extracellular space] <-> hydrogencarbonate [cytosol] | several | - | - | -
Trans_EX_MYO-INOSITOL[e]: Transportemyo-inositol exchange | myo-inositol [extracellular space] <-> myo-inositol [cytosol] | several | - | - | -
Trans_EX_LEU[e]: TransporteL-leucine exchange | L-leucine [extracellular space] <-> L-leucine [cytosol] | several | - | - | -